One subsystem of The Consensus Genome-Scale Metabolic Model of Yeast (hongzhonglu/digital_cell_course), a genome-scale metabolic model of Saccharomyces cerevisiae S288C: 13 reactions.

reaction | equation | compartment | EC | gene rule | PMID
H2O transport, cytoplasm-vacuolar membrane | H2O [cytoplasm] <-> H2O [vacuolar membrane] | several | - | - | -
H+ transport, cytoplasm-vacuolar membrane | H+ [cytoplasm] <-> H+ [vacuolar membrane] | several | - | - | -
ATP transport, cytoplasm-vacuolar membrane | ATP [cytoplasm] <-> ATP [vacuolar membrane] | several | - | - | -
ADP transport, cytoplasm-vacuolar membrane | ADP [cytoplasm] <-> ADP [vacuolar membrane] | several | - | - | -
carbon dioxide transport, cytoplasm-vacuolar membrane | CO2 [cytoplasm] <-> CO2 [vacuolar membrane] | several | - | - | -
1-phosphatidyl-1D-myo-inositol 3,5-bisphosphate (1-16:0, 2-16:1) transport, vacuolar membrane-cytoplasm | 1-phosphatidyl-1D-myo-inositol 3,5-bisphosphate (1-16:0, 2-16:1) [vacuolar membrane] <-> 1-phosphatidyl-1D-myo-inositol 3,5-bisphosphate (1-16:0, 2-16:1) [cytoplasm] | several | - | - | -
1-phosphatidyl-1D-myo-inositol 3,5-bisphosphate (1-16:1, 2-16:1) transport, vacuolar membrane-cytoplasm | 1-phosphatidyl-1D-myo-inositol 3,5-bisphosphate (1-16:1, 2-16:1) [vacuolar membrane] <-> 1-phosphatidyl-1D-myo-inositol 3,5-bisphosphate (1-16:1, 2-16:1) [cytoplasm] | several | - | - | -
1-phosphatidyl-1D-myo-inositol 3,5-bisphosphate (1-18:0, 2-16:1) transport, vacuolar membrane-cytoplasm | 1-phosphatidyl-1D-myo-inositol 3,5-bisphosphate (1-18:0, 2-16:1) [vacuolar membrane] <-> 1-phosphatidyl-1D-myo-inositol 3,5-bisphosphate (1-18:0, 2-16:1) [cytoplasm] | several | - | - | -
1-phosphatidyl-1D-myo-inositol 3,5-bisphosphate (1-18:1, 2-16:1) transport, vacuolar membrane-cytoplasm | 1-phosphatidyl-1D-myo-inositol 3,5-bisphosphate (1-18:1, 2-16:1) [vacuolar membrane] <-> 1-phosphatidyl-1D-myo-inositol 3,5-bisphosphate (1-18:1, 2-16:1) [cytoplasm] | several | - | - | -
1-phosphatidyl-1D-myo-inositol 3,5-bisphosphate (1-16:0, 2-18:1) transport, vacuolar membrane-cytoplasm | 1-phosphatidyl-1D-myo-inositol 3,5-bisphosphate (1-16:0, 2-18:1) [vacuolar membrane] <-> 1-phosphatidyl-1D-myo-inositol 3,5-bisphosphate (1-16:0, 2-18:1) [cytoplasm] | several | - | - | -
1-phosphatidyl-1D-myo-inositol 3,5-bisphosphate (1-16:1, 2-18:1) transport, vacuolar membrane-cytoplasm | 1-phosphatidyl-1D-myo-inositol 3,5-bisphosphate (1-16:1, 2-18:1) [vacuolar membrane] <-> 1-phosphatidyl-1D-myo-inositol 3,5-bisphosphate (1-16:1, 2-18:1) [cytoplasm] | several | - | - | -
1-phosphatidyl-1D-myo-inositol 3,5-bisphosphate (1-18:0, 2-18:1) transport, vacuolar membrane-cytoplasm | 1-phosphatidyl-1D-myo-inositol 3,5-bisphosphate (1-18:0, 2-18:1) [vacuolar membrane] <-> 1-phosphatidyl-1D-myo-inositol 3,5-bisphosphate (1-18:0, 2-18:1) [cytoplasm] | several | - | - | -
1-phosphatidyl-1D-myo-inositol 3,5-bisphosphate (1-18:1, 2-18:1) transport, vacuolar membrane-cytoplasm | 1-phosphatidyl-1D-myo-inositol 3,5-bisphosphate (1-18:1, 2-18:1) [vacuolar membrane] <-> 1-phosphatidyl-1D-myo-inositol 3,5-bisphosphate (1-18:1, 2-18:1) [cytoplasm] | several | - | - | -

Subsystem: Transport [c, vm]